One subsystem of filtered-Reactions.tbl (DriesClose/Validation-PaRMMoSaHN), a genome-scale metabolic model of an organism or community that the file does not name: 20 reactions and 7 genes.

- H2O + H+ + Adenosine -> NH3 + Inosine in the cytosol. Adenosine aminohydrolase (EC 3.5.4.4), encoded by MAHDIM_02080.
- Phosphate + Inosine <-> Ribose 1-phosphate + HYXN in the cytosol. inosine:phosphate alpha-D-ribosyltransferase (EC 2.4.2.1), encoded by MAHDIM_05750.
- PRPP + HYXN -> PPi + H+ + IMP in the cytosol. IMP:diphosphate phospho-D-ribosyltransferase (EC 2.4.2.8), encoded by MAHDIM_00525 or MAHDIM_08255.
- Phosphate + Deoxyinosine <-> HYXN + deoxyribose-1-phosphate in the cytosol. Deoxyinosine:orthophosphate ribosyltransferase (EC 2.4.2.2, 2.4.2.4), encoded by MAHDIM_05750 or MAHDIM_07850.
- Phosphate + Deoxyguanosine <-> Guanine + deoxyribose-1-phosphate in the cytosol. Deoxyguanosine:orthophosphate ribosyltransferase (EC 2.4.2.2, 2.4.2.4), encoded by MAHDIM_05750 or MAHDIM_07850.
- PRPP + Guanine -> PPi + H+ + GMP in the cytosol. GMP:diphosphate 5-phospho-alpha-D-ribosyltransferase (EC 2.4.2.7), encoded by MAHDIM_00525 or MAHDIM_03675 or MAHDIM_06525 or MAHDIM_08255.
- Phosphate + Guanosine <-> Ribose 1-phosphate + Guanine in the cytosol. guanosine:phosphate alpha-D-ribosyltransferase (EC 2.4.2.1), encoded by MAHDIM_05750.
- Phosphate + Adenosine <-> Adenine + Ribose 1-phosphate in the cytosol. Adenosine:phosphate alpha-D-ribosyltransferase (EC 2.4.2.1), encoded by MAHDIM_05750.
- PRPP + Adenine -> PPi + H+ + AMP in the cytosol. AMP:diphosphate phospho-D-ribosyltransferase (EC 2.4.2.7), encoded by MAHDIM_00525 or MAHDIM_03675 or MAHDIM_08255.
- Phosphate + Deoxyadenosine <-> Adenine + deoxyribose-1-phosphate in the cytosol. Deoxyadenosine:orthophosphate ribosyltransferase (EC 2.4.2.1), encoded by MAHDIM_05750.
- Phosphate + Deoxyuridine <-> Uracil + deoxyribose-1-phosphate in the cytosol. deoxyuridine:orthophosphate 2-deoxy-D-ribosyltransferase (EC 2.4.2.2, 2.4.2.4), encoded by MAHDIM_05750 or MAHDIM_07850.
- Phosphate + Nebularine <-> Ribose 1-phosphate + Purine in the cytosol. purine-nucleoside:phosphate ribosyltransferase (EC 2.4.2.1), encoded by MAHDIM_05750.
- Phosphate + N-Ribosylnicotinamide -> H+ + Ribose 1-phosphate + Nicotinamide in the cytosol. N-Ribosylnicotinamide:orthophosphate ribosyltransferase (EC 2.4.2.1), encoded by MAHDIM_05750.
- Phosphate + Nicotinate D-ribonucleoside -> H+ + Ribose 1-phosphate + Niacin in the cytosol. Nicotinate D-ribonucleoside:orthophosphate ribosyltransferase (EC 2.4.2.1), encoded by MAHDIM_05750.
- Phosphate + Xanthosine -> Ribose 1-phosphate + XAN in the cytosol. Xanthosine:orthophosphate ribosyltransferase (EC 2.4.2.1), encoded by MAHDIM_05750.
- PRPP + XAN -> PPi + H+ + XMP in the cytosol. XMP:pyrophosphate phosphoribosyltransferase (EC 2.4.2.22), encoded by MAHDIM_00525 or MAHDIM_06525 or MAHDIM_08255.
- H2O + H+ + Deoxyadenosine -> NH3 + Deoxyinosine in the cytosol. Deoxyadenosine aminohydrolase (EC 3.5.4.4), encoded by MAHDIM_02080.
- PRPP + Mercaptopurine <-> PPi + 6-Thioinosine 5'-monophosphate in the cytosol. 6-thioinosine 5'-monophosphate:diphosphate phospho-D-ribosyltransferase (EC 2.4.2.8), encoded by MAHDIM_00525 or MAHDIM_08255.
- PRPP + 6-Methylmercaptopurine -> PPi + 6-Methylthioinosine-5'-monophosphate in the cytosol. 6-methylthiopurine 5'-monophosphate ribonucleotide:diphosphate phospho-D-ribosyltransferase (EC 2.4.2.8), encoded by MAHDIM_00525 or MAHDIM_08255.
- PRPP + Thioguanine <-> PPi + 6-Thioguanosine monophosphate in the cytosol. 6-thioguanosine monophosphate:diphosphate phospho-D-ribosyltransferase (EC 2.4.2.8), encoded by MAHDIM_00525 or MAHDIM_08255.

Genes: MAHDIM_00525, MAHDIM_03675, MAHDIM_08255, MAHDIM_06525, MAHDIM_02080, MAHDIM_05750, MAHDIM_07850

Subsystem: adenine and adenosine salvage III